One subsystem of Latilactobacillus_curvatus_ELA214002_testmultiplegenomes (TheMEMOLab/SalmonMicrobialGenomeAtlas_SMGA), a genome-scale metabolic model of Latilactobacillus curvatus: 6 reactions and 1 gene.
The model file names no subsystems; reactions are grouped by the subsystem or pathway that their identifiers have in BiGG, VMH, KEGG or MetaCyc, so a group may be only a fragment of its pathway.

- Acetyl-CoA + Butanoyl-CoA <-> CoA + 3-Oxohexanoyl-CoA in the cytosol. butanoyl CoA acetyl CoA C butanoyltransferase (EC 2.3.1.16, 2.3.1.9), encoded by Latilactobacillus_curvatus_ELA214002__testmultiplegenomes.RAST.CDS.1136 or Latilactobacillus_curvatus_ELA214002__testmultiplegenomes.RAST.CDS.1136.
- Acetyl-CoA + Octanoyl-CoA (n-C8:0CoA) <-> CoA + 3-Oxodecanoyl-CoA in the cytosol. Octanoyl CoA acetyl CoA C acyltransferase (EC 2.3.1.16), encoded by Latilactobacillus_curvatus_ELA214002__testmultiplegenomes.RAST.CDS.1136 or Latilactobacillus_curvatus_ELA214002__testmultiplegenomes.RAST.CDS.1136.
- Acetyl-CoA + Tetradecanoyl-CoA (n-C14:0CoA) <-> CoA + 3-Oxohexadecanoyl-CoA in the cytosol. myristoyl CoA acetylCoA C myristoyltransferase (EC 2.3.1.155, 2.3.1.16), encoded by Latilactobacillus_curvatus_ELA214002__testmultiplegenomes.RAST.CDS.1136.
- Acetyl-CoA + Decanoyl-CoA (n-C10:0CoA) <-> CoA + 3-Oxododecanoyl-CoA in the cytosol. Decanoyl CoA acetyl CoA C acyltransferase (EC 2.3.1.16), encoded by Latilactobacillus_curvatus_ELA214002__testmultiplegenomes.RAST.CDS.1136 or Latilactobacillus_curvatus_ELA214002__testmultiplegenomes.RAST.CDS.1136.
- Acetyl-CoA + Hexanoyl-CoA (n-C6:0CoA) <-> CoA + 3-Oxooctanoyl-CoA in the cytosol. Hexanoyl CoA acetyl CoA C acyltransferase (EC 2.3.1.16), encoded by Latilactobacillus_curvatus_ELA214002__testmultiplegenomes.RAST.CDS.1136.
- Acetyl-CoA + Dodecanoyl-CoA (n-C12:0CoA) <-> CoA + 3-Oxotetradecanoyl-CoA in the cytosol. Lauroyl CoA acetyl CoA C acyltransferase (EC 2.3.1.16), encoded by Latilactobacillus_curvatus_ELA214002__testmultiplegenomes.RAST.CDS.1136 or Latilactobacillus_curvatus_ELA214002__testmultiplegenomes.RAST.CDS.1136.

Subsystem: Fatty acid elongation